One subsystem of Path2Models BMID000000142822, a genome-scale metabolic model of Chlamydia trachomatis serovar A (strain A2497): 23 reactions and 27 genes.
The model assigns no subsystems; reactions are grouped by the KEGG pathway of their KEGG reaction, so a group may be only a fragment of its pathway. Arrows are two-way because the pipeline did not curate directions.

- H(+) + malonyl-CoA(5-) + ADP + phosphate <=> acetyl-CoA(4-) + ATP + bicarbonate in the intracellular. Acetyl-CoA:carbon-dioxide ligase (ADP-forming) (EC 6.4.1.2), encoded by CTO_0130 or CTO_0131 or CTO_0287 or CTO_0315. KEGG R00742.
- dihydrolipoylprotein + acetyl-CoA(4-) <=> CoA + [Dihydrolipoyllysine-residue acetyltransferase] S-acetyldihydrolipoyllysine in the intracellular. acetyl-CoA:enzyme N6-(dihydrolipoyl)lysine S-acetyltransferase (EC 2.3.1.12), encoded by CTO_0269 or CTO_0267 or CTO_0268 or CTO_0607. KEGG R02569.
- H(+) + [Dihydrolipoyllysine-residue acetyltransferase] S-acetyldihydrolipoyllysine + Thiamine diphosphate <=> 2-Hydroxyethyl-ThPP + Enzyme N6-(lipoyl)lysine in the intracellular. R03270 (EC 1.2.4.1), encoded by CTO_0267 or CTO_0268 or CTO_0269 or CTO_0607. KEGG R03270.
- H(+) + H(+) + pyruvate + Thiamine diphosphate <=> CO(2) + 2-Hydroxyethyl-ThPP in the intracellular. pyruvate:thiamin diphosphate acetaldehydetransferase (decarboxylating) (EC 1.2.4.1, 2.2.1.6, 4.1.1.1), encoded by CTO_0267 or CTO_0268 or CTO_0269 or CTO_0607 or MetaCyc_GJU4_259_MONOMER or MetaCyc_GJU4_260_MONOMER or MetaCyc_GJU4_261_MONOMER. KEGG R00014.
- H(+) + oxaloacetate + GTP <=> CO(2) + GDP(2-) + phosphoenolpyruvate in the intracellular. GTP:oxaloacetate carboxy-lyase (adding GTP;phosphoenolpyruvate-forming) (EC 4.1.1.32), encoded by CTO_0772 or MetaCyc_GJU4_751_MONOMER. KEGG R00431.
- H(+) + CO(2) + phosphoenolpyruvate + IDP <=> ITP(3-) + oxaloacetate in the intracellular. ITP:oxaloacetate carboxy-lyase (adding ITP; phosphoenolpyruvate-forming) (EC 4.1.1.32, 4.1.1.49), encoded by CTO_0772. KEGG R00726.
- H(+) + NADH(2-) + oxaloacetate <=> NAD(+) + (S)-malate in the intracellular. (S)-malate:NAD+ oxidoreductase (EC 1.1.1.299, 1.1.1.37, 1.1.1.38), encoded by CTO_0410. KEGG R00342.
- H2O + fumarate(2-) <=> (S)-malate in the intracellular. (S)-malate hydro-lyase (fumarate-forming) (EC 4.2.1.2), encoded by CTO_0932. KEGG R01082.
- H(+) + oxaloacetate + NADPH <=> NADP(+) + (S)-malate in the intracellular. (S)-malate:NADP+ oxidoreductase (EC 1.1.1.299, 1.1.1.82), encoded by CTO_0410 or MetaCyc_GJU4_397_MONOMER. KEGG R00343.
- NAD(+) + (S)-malate <=> NADH(2-) + CO(2) + pyruvate in the intracellular. (S)-malate:NAD+ oxidoreductase (decarboxylating) (EC 1.1.1.38, 1.1.1.39, 1.1.1.40, 4.1.1.3), encoded by MetaCyc_GJU4_397_MONOMER. KEGG R00214.
- H(+) + CO(2) + reduced ferredoxin + acetyl-CoA(4-) <=> CoA + oxidized ferredoxin + pyruvate in the intracellular. pyruvate:ferredoxin 2-oxidoreductase (CoA-acetylating) (EC 1.2.7.-, 1.2.7.1), encoded by CTO_0267 or CTO_0268 or CTO_0269 or CTO_0607. KEGG R01196.
- pyruvate + ATP <=> H(+) + ADP + phosphoenolpyruvate in the intracellular. ATP:pyruvate 2-O-phosphotransferase (EC 2.7.1.40), encoded by CTO_0360 or CTO_0548 or MetaCyc_GJU4_351_MONOMER. KEGG R00200.
- pyruvate + ribonucleoside triphosphate <=> ribonucleoside diphosphate + phosphoenolpyruvate in the intracellular. NTP:pyruvate O2-phosphotransferase (EC 2.7.1.40), encoded by CTO_0360. KEGG R02320.
- CO(2) + ADP + phosphoenolpyruvate <=> ATP + oxaloacetate in the intracellular. ATP:oxaloacetate carboxy-lyase (transphosphorylating;phosphoenolpyruvate-forming) (EC 4.1.1.49), encoded by CTO_0772 or MetaCyc_GJU4_751_MONOMER. KEGG R00341.
- H(+) + oxaloacetate + phosphate <=> CO(2) + H2O + phosphoenolpyruvate in the intracellular. phosphate:oxaloacetate carboxy-lyase (adding phosphate;phosphoenolpyruvate-forming) (EC 4.1.1.31), encoded by CTO_0772. KEGG R00345.
- CO(2) + pyruvate + NADPH <=> NADP(+) + (S)-malate in the intracellular. (S)-Malate:NADP+ oxidoreductase(oxaloacetate-decarboxylating) (EC 1.1.1.38, 1.1.1.39, 1.1.1.40, 4.1.1.3), encoded by MetaCyc_GJU4_397_MONOMER. KEGG R00216.
- CO(2) + phosphoenolpyruvate + phosphate <=> diphosphate(3-) + oxaloacetate in the intracellular. diphosphate:oxaloacetate carboxy-lyase (transphosphorylating;phosphoenolpyruvate-forming) (EC 4.1.1.38), encoded by MetaCyc_GJU4_751_MONOMER. KEGG R00346.
- H2O + pyruvate + ATP <=> 2 H(+) + AMP + phosphoenolpyruvate + phosphate in the intracellular. ATP:pyruvate,water phosphotransferase (EC 2.7.9.2), encoded by CTO_0360. KEGG R00199.
- CoA + pyruvate <=> acetyl-CoA(4-) + formate in the intracellular. Acetyl-CoA:formate C-acetyltransferase (EC 1.97.1.4, 2.3.1.54), encoded by CTO_0267 or CTO_0268 or CTO_0269 or CTO_0607. KEGG R00212.
- H(+) + NADH(2-) + pyruvate <=> (R)-lactate + NAD(+) in the intracellular. (R)-Lactate:NAD+ oxidoreductase (EC 1.1.1.28), no gene assigned. KEGG R00704.
- H(+) + NADH(2-) + Enzyme N6-(lipoyl)lysine <=> dihydrolipoylprotein + NAD(+) in the intracellular. enzyme N6-(dihydrolipoyl)lysine:NAD+ oxidoreductase (EC 1.8.1.4), encoded by CTO_0607 or CTO_0058 or CTO_0059 or CTO_0435 or CTO_0369 or CTO_0267 or CTO_0268 or CTO_0269. KEGG R07618.
- H(+) + NADH(2-) + pyruvate <=> (S)-lactate + NAD(+) in the intracellular. (S)-Lactate:NAD+ oxidoreductase (EC 1.1.1.27), no gene assigned. KEGG R00703.
- succinate(2-) + Ubiquinone <=> Ubiquinol + fumarate(2-) in the intracellular. Succinate:ubiquinone oxidoreductase (EC 1.3.5.1), encoded by CTO_0641 or CTO_0642 or CTO_0643 or CTO_0644. KEGG R02164.

Subsystem: Pyruvate metabolism